2-Oxocarboxylic acid metabolism - Candidatus Fermentithermobacillus carboniphilus
KEGG pathway fcz01210
Organism: Candidatus Fermentithermobacillus carboniphilus (Prokaryotes > Bacteria > other Bacillota > Fermentithermobacillus)
The steps and any description are KEGG's general ones. This genome's genes are matched to them by orthology.
Only part of this genome's gene assignments is listed here.
Class: Pathway map

2-Oxocarboxylic acids, also called 2-oxo acids and alpha-keto acids, are the most elementary set of metabolites that includes pyruvate (2-oxopropanoate), 2-oxobutanoate, oxaloacetate (2-oxosuccinate) and 2-oxoglutarate. This diagram illustrates the architecture of chain extension and modification reaction modules for 2-oxocarboxylic acids. The chain extension module RM001 is a tricarboxylic pathway where acetyl-CoA derived carbon is used to extend the chain length by one. The chain modification modules RM002 (including RM032) and RM033, together with a reductive amination step (RC00006 or RC00036), generate basic and branched-chain amino acids, respectively. The modification module RM030 is used in the biosynthesis of glucosinolates, a class of plant secondary metabolites, for conversion to oxime followed by addition of thio-glucose moiety. Furthermore, the chain extension from 2-oxoadipate to 2-oxosuberate is followed by coenzyme B biosynthesis in methonogenic archaea.

Reactions:
  (R)-2-Hydroxybutane-1,2,4-tricarboxylate => (Z)-But-1-ene-1,2,4-tricarboxylate. (R)-2-Hydroxybutane-1,2,4-tricarboxylate <=> (Z)-But-1-ene-1,2,4-tricarboxylate + H2O (R03444, EC 4.2.1.114). Catalysed by methanogen homoaconitase large subunit: IMF26_08905.
  (Z)-But-1-ene-1,2,4-tricarboxylate => Homoisocitrate. Homoisocitrate <=> (Z)-But-1-ene-1,2,4-tricarboxylate + H2O (R04371, EC 4.2.1.114). Catalysed by methanogen homoaconitase large subunit: IMF26_08905.
  (R)-2-Hydroxybutane-1,2,4-tricarboxylate <=> Homoisocitrate (R09720, EC 4.2.1.114). Catalysed by methanogen homoaconitase large subunit: IMF26_08905.
  (R)-(Homo)2-citrate => cis-(Homo)2-aconitate. (R)-(Homo)2-citrate <=> cis-(Homo)2-aconitate + H2O (R10392, EC 4.2.1.114). Catalysed by methanogen homoaconitase large subunit: IMF26_08905.
  cis-(Homo)2-aconitate => (-)-threo-Iso(homo)2-citrate. cis-(Homo)2-aconitate + H2O <=> (-)-threo-Iso(homo)2-citrate (R10393, EC 4.2.1.114). Catalysed by methanogen homoaconitase large subunit: IMF26_08905.
  (R)-(Homo)2-citrate <=> (-)-threo-Iso(homo)2-citrate (R10391, EC 4.2.1.114). Catalysed by methanogen homoaconitase large subunit: IMF26_08905.
  (R)-(Homo)3-citrate => cis-(Homo)3-aconitate. (R)-(Homo)3-citrate <=> cis-(Homo)3-aconitate + H2O (R10395, EC 4.2.1.114). Catalysed by methanogen homoaconitase large subunit: IMF26_08905.
  cis-(Homo)3-aconitate => (-)-threo-Iso(homo)3-citrate. cis-(Homo)3-aconitate + H2O <=> (-)-threo-Iso(homo)3-citrate (R10396, EC 4.2.1.114). Catalysed by methanogen homoaconitase large subunit: IMF26_08905.
  (R)-(Homo)3-citrate <=> (-)-threo-Iso(homo)3-citrate (R10394, EC 4.2.1.114). Catalysed by methanogen homoaconitase large subunit: IMF26_08905.
  Links 2-Oxoglutarate + L-Phenylalanine and L-Glutamate + Phenylpyruvate. L-Phenylalanine + 2-Oxoglutarate <=> Phenylpyruvate + L-Glutamate (R00694, EC 2.6.1.1). Catalysed by aspartate aminotransferase: IMF26_03095.
  Links 2-Oxoglutarate + L-Tyrosine and L-Glutamate + 3-(4-Hydroxyphenyl)pyruvate. L-Tyrosine + 2-Oxoglutarate <=> 3-(4-Hydroxyphenyl)pyruvate + L-Glutamate (R00734, EC 2.6.1.1). Catalysed by aspartate aminotransferase: IMF26_03095.
  2-Oxoglutarate => Succinyl-CoA. 2 Reduced ferredoxin + Succinyl-CoA + CO2 + 2 H+ <=> 2 Oxidized ferredoxin + 2-Oxoglutarate + CoA (R01197, EC 1.2.7.11, 1.2.7.3). Catalysed by 2-oxoglutarate/2-oxoacid ferredoxin oxidoreductase subunit alpha: IMF26_02210, IMF26_10890; 2-oxoglutarate/2-oxoacid ferredoxin oxidoreductase subunit beta: IMF26_02205, IMF26_10895.
  2-Oxoglutarate => Succinyl-CoA. 2-Oxoglutarate + CoA + NAD+ <=> Succinyl-CoA + CO2 + NADH + H+ (R08549, EC 1.2.1.105). Catalysed by dihydrolipoyl dehydrogenase: lpdA (IMF26_02395).
  2-Oxoadipate => Glutaryl-CoA. 2-Oxoadipate + CoA + NAD+ <=> Glutaryl-CoA + CO2 + NADH + H+ (R01933, EC 1.2.1.-). Catalysed by dihydrolipoyl dehydrogenase: lpdA.
  Pyruvate => Acetyl-CoA. Pyruvate + CoA + NAD+ <=> Acetyl-CoA + CO2 + NADH + H+ (R00209, EC 1.2.1.104). Catalysed by dihydrolipoyl dehydrogenase: lpdA.
  Pyruvate => Acetyl-CoA. 2 Reduced ferredoxin + Acetyl-CoA + CO2 + 2 H+ <=> 2 Oxidized ferredoxin + Pyruvate + CoA (R01196, EC 1.2.7.1, 1.2.7.11). Catalysed by pyruvate ferredoxin oxidoreductase alpha subunit: porA (IMF26_06930); pyruvate ferredoxin oxidoreductase beta subunit: IMF26_06925; pyruvate ferredoxin oxidoreductase delta subunit: IMF26_06935; pyruvate ferredoxin oxidoreductase gamma subunit: IMF26_06940; 2-oxoglutarate/2-oxoacid ferredoxin oxidoreductase subunit alpha: IMF26_02210, IMF26_10890; 2-oxoglutarate/2-oxoacid ferredoxin oxidoreductase subunit beta: IMF26_02205, IMF26_10895.
  3-Methyl-2-oxobutanoic acid => 2-Methylpropanoyl-CoA. 3-Methyl-2-oxobutanoic acid + CoA + NAD+ <=> 2-Methylpropanoyl-CoA + CO2 + NADH + H+ (R01210, EC 1.2.1.25). Catalysed by dihydrolipoyl dehydrogenase: lpdA.
  2-Oxobutanoate => Propanoyl-CoA. 2 Oxidized ferredoxin + 2-Oxobutanoate + CoA <=> 2 Reduced ferredoxin + Propanoyl-CoA + CO2 + 2 H+ (R01199, EC 1.2.7.1). Catalysed by pyruvate ferredoxin oxidoreductase alpha subunit: porA; pyruvate ferredoxin oxidoreductase beta subunit: IMF26_06925; pyruvate ferredoxin oxidoreductase delta subunit: IMF26_06935; pyruvate ferredoxin oxidoreductase gamma subunit: IMF26_06940.
  (S)-3-Methyl-2-oxopentanoic acid => (S)-2-Methylbutanoyl-CoA. (S)-3-Methyl-2-oxopentanoic acid + CoA + NAD+ <=> (S)-2-Methylbutanoyl-CoA + CO2 + NADH + H+ (R03171, EC 1.2.1.25). Catalysed by dihydrolipoyl dehydrogenase: lpdA.
  Oxaloacetate <=> L-Aspartate. L-Aspartate + 2-Oxoglutarate <=> Oxaloacetate + L-Glutamate (R00355, EC 2.6.1.1). Catalysed by aspartate aminotransferase: IMF26_03095.
  4-Methyl-2-oxopentanoate => 3-Methylbutanoyl-CoA. 4-Methyl-2-oxopentanoate + CoA + NAD+ <=> 3-Methylbutanoyl-CoA + CO2 + NADH + H+ (R01651, EC 1.2.1.25). Catalysed by dihydrolipoyl dehydrogenase: lpdA.
  L-Alanine <=> Pyruvate. L-Alanine + Glyoxylate <=> Pyruvate + Glycine (R00369, EC 2.6.1.44). Catalysed by alanine-glyoxylate transaminase / serine-glyoxylate transaminase / serine-pyruvate transaminase: IMF26_03145.

Modules complete in this genome:
  Pyruvate oxidation, pyruvate => acetyl-CoA (M00307)
